One subsystem of AGORA2 Streptococcus mutans A19, a genome-scale metabolic model of Streptococcus mutans A19, version 2.01: 20 reactions and 14 genes.

1. Amylomaltase (maltotriose), EC 2.4.1.25
   Maltose + maltotriose -> D-glucose + Maltotetraose  (cytosol)
   Genes: SMU58_RS08780

2. beta-glucosidase (methyl-alpha-D-glucoside), EC 3.2.1.21
   H2O + alpha-Methyl-D-glucoside <-> D-glucose + methanol  (cytosol)
   Genes: SMU58_RS05240

3. beta-glucosidase, EC 3.2.1.21
   H2O + beta-Methylglucoside <-> D-glucose + methanol  (cytosol)
   Genes: SMU58_RS05240

4. Sucrose:sucrose 1F-beta-D-fructosyltransferase
   2 Sucrose <-> 1F-beta-D-Fructosylsucrose + D-glucose  (cytosol)
   Genes: SMU58_RS01955 or WP_002280832.1

5. Amylomaltase (maltotetraose), EC 2.4.1.25
   Maltose + Maltotetraose -> D-glucose + maltopentaose  (cytosol)
   Genes: SMU58_RS08780

6. Amylomaltase (maltopentaose), EC 2.4.1.25
   Maltose + maltopentaose -> D-glucose + Maltohexaose  (cytosol)
   Genes: SMU58_RS08780

7. Amylomaltase (maltohexaose), EC 2.4.1.25
   Maltose + Maltohexaose -> D-glucose + maltoheptaose  (cytosol)
   Genes: SMU58_RS08780

8. Maltodextrin phosphorylase (maltoheptaose), EC 2.4.1.1
   maltoheptaose + phosphate <-> D-Glucose 1-phosphate + Maltohexaose  (cytosol)
   Genes: I6L88_RS01920 or SMU58_RS08785

9. 3 phospho D glyceroyl phosphate alpha D glucose 1 phosphate 6 phosphotransferase
   3-Phospho-D-glyceroyl phosphate + D-Glucose 1-phosphate <-> 3-Phospho-D-glycerate + Alpha-D-Glucose 1,6-bisphosphate  (cytosol)
   Genes: SMU58_RS08545

10. Maltodextrin phosphorylase (maltopentaose), EC 2.4.1.1
   maltopentaose + phosphate <-> D-Glucose 1-phosphate + Maltotetraose  (cytosol)
   Genes: SMU58_RS08785 or I6L88_RS01920

11. Maltodextrin phosphorylase (maltohexaose), EC 2.4.1.1
   Maltohexaose + phosphate <-> D-Glucose 1-phosphate + maltopentaose  (cytosol)
   Genes: SMU58_RS08785 or I6L88_RS01920

12. Alpha-Amylase, Extracellular (Strch1 -> Strch2)
   8 H2O + starch, structure 1 (1,6-{7[1,4-Glc], 4[1,4-Glc]}) -> 8 D-glucose + starch, structure 2 (1,6-{2[1,4-Glc], [1,4-Glc]})  (extracellular space)

13. Oligo-1, 6-Glucosidase (Strch2 ->Strch3), Extracellular
   H2O + starch, structure 2 (1,6-{2[1,4-Glc], [1,4-Glc]}) -> D-glucose + Maltose  (extracellular space)

14. 1,4-beta-D-Glucan glucohydrolase, EC 3.2.1.21
   cellobiose + H2O -> 2 D-glucose  (cytosol)
   Genes: SMU58_RS05240

15. beta-fructofuranosidase, EC 3.2.1.26
   H2O + Sucrose 6-phosphate -> D-Fructose + D-Glucose 6-phosphate  (cytosol)
   Genes: SMU58_RS04190

16. glycogen synthase (ADPGlc), EC 2.4.1.21
   ADP alpha-D-glucoside(2-) -> ADP + Glycogen + H+  (cytosol)
   Genes: SMU58_RS08910

17. glycogen phosphorylase
   Glycogen + phosphate -> D-Glucose 1-phosphate  (cytosol)
   Genes: (SMU58_RS08785 or I6L88_RS01920) or (SMU58_RS08915 or WP_002282479.1)

18. Alpha-Glucosidase, EC 3.2.1.20
   H2O + Maltose -> 2 D-glucose  (cytosol)
   Genes: WP_002263582.1 or SMU58_RS03865

19. maltose-6-phosphate hydrolase, EC 3.2.1.122
   H2O + Maltose 6-phosphate -> D-Glucose 6-phosphate + D-glucose  (cytosol)

20. trehalose-6-phosphate hydrolase, EC 3.2.1.93
   H2O + alpha,alpha-Trehalose 6-phosphate -> D-Glucose 6-phosphate + D-glucose  (cytosol)
   Genes: SMU58_RS05545

Subsystem: Starch and sucrose metabolism